Arginine and Proline Metabolism in an organism or community that the file does not name
Subsystem of iEC55989_1330 (pascalaldo/bigg_models_data), a genome-scale metabolic model of an organism or community that the file does not name. It holds 41 reactions and 40 genes.

reaction | equation | compartment | EC | gene rule | PMID
ACODA: acetylornithine deacetylase | H2O + N2-Acetyl-L-ornithine → Ornithine + Acetate | cytosol | 3.5.1.14, 3.5.1.16 | EC55989_4439 | -
OCBT: ornithine carbamoyltransferase | Carbamoyl phosphate + Ornithine ⇌ H+ + Phosphate + L-Citrulline | cytosol | 2.1.3.3 | EC55989_4812 | -
ARGSS: argininosuccinate synthase | L-Aspartate + L-Citrulline + ATP → N(omega)-(L-Arginino)succinate + H+ + Diphosphate + AMP | cytosol | 6.3.4.5 | EC55989_3591 | -
ARGSL: argininosuccinate lyase | N(omega)-(L-Arginino)succinate ⇌ L-Arginine + Fumarate | cytosol | 4.3.2.1 | EC55989_4442 | -
ARGDC: arginine decarboxylase | H+ + L-Arginine → Agmatine + CO2 | cytosol | 4.1.1.19 | EC55989_4608 | -
AGMT: agmatinase | Agmatine + H2O → Putrescine + Urea | cytosol | 3.5.3.11 | EC55989_3229 | -
PTRCTA: Putrescine Transaminase | 2-Oxoglutarate + Putrescine → 4-Aminobutanal + L-Glutamate | cytosol | 2.6.1.29, 2.6.1.82 | EC55989_3487 | -
ABUTD: Aminobutyraldehyde dehydrogenase | 4-Aminobutanal + H2O + NAD+ → 2 H+ + NADH + 4-Aminobutanoate | cytosol | 1.2.1.-, 1.2.1.19, 1.2.1.3 | EC55989_1576 | -
ABTA: 4-aminobutyrate transaminase | 2-Oxoglutarate + 4-Aminobutanoate → L-Glutamate + Succinic semialdehyde | cytosol | 2.6.1.19 | EC55989_2930 or EC55989_1464 | -
ACGS: N-acetylglutamate synthase | Acetyl-CoA + L-Glutamate → H+ + N-Acetyl-L-glutamate + CoA | cytosol | 2.3.1.1 | EC55989_3094 | -
ACGK: acetylglutamate kinase | N-Acetyl-L-glutamate + ATP → ADP + N-Acetyl-L-glutamyl 5-phosphate | cytosol | 2.7.2.8 | EC55989_4441 | -
AGPR: N-acetyl-g-glutamyl-phosphate reductase | NADP+ + N-Acetyl-L-glutamate 5-semialdehyde + Phosphate ⇌ H+ + N-Acetyl-L-glutamyl 5-phosphate + NADPH | cytosol | 1.2.1.38 | EC55989_4440 | -
ACOTA: acetylornithine transaminase | 2-Oxoglutarate + N2-Acetyl-L-ornithine ⇌ N-Acetyl-L-glutamate 5-semialdehyde + L-Glutamate | cytosol | 2.6.1.11 | EC55989_1916 or EC55989_3765 | -
NACODA: N-acetylornithine deacetylase | H2O + N-Acetyl-L-glutamate 5-semialdehyde → Acetate + L-Glutamate 5-semialdehyde | cytosol | - | EC55989_4439 | -
G5SADs: L-glutamate 5-semialdehyde dehydratase (spontaneous) | L-Glutamate 5-semialdehyde → 1-Pyrroline-5-carboxylate + H+ + H2O | cytosol | - | none (spontaneous) | -
P5CD: 1-pyrroline-5-carboxylate dehydrogenase | 2 H2O + 1-Pyrroline-5-carboxylate + NAD+ → NADH + H+ + L-Glutamate | cytosol | 1.2.1.88, 1.5.1.12 | EC55989_1125 | -
GLU5K: glutamate 5-kinase | ATP + L-Glutamate → ADP + L-Glutamate 5-phosphate | cytosol | 2.7.2.11 | EC55989_0266 | -
G5SD: glutamate-5-semialdehyde dehydrogenase | H+ + L-Glutamate 5-phosphate + NADPH → Phosphate + NADP+ + L-Glutamate 5-semialdehyde | cytosol | 1.2.1.41 | EC55989_0267 | -
UNK3: 2 keto 4 methylthiobutyrate transamination | 2-keto-4-methylthiobutyrate + L-Glutamate → 2-Oxoglutarate + L-Methionine | cytosol | 2.6.1.5, 2.6.1.57 | EC55989_4547 | -
SOTA: Succinylornithine transaminase | 2-Oxoglutarate + N2-Succinyl-L-ornithine → N2-Succinyl-L-glutamate 5-semialdehyde + L-Glutamate | cytosol | 2.6.1.81 | EC55989_1916 | -
SGSAD: Succinylglutamic semialdehyde dehydrogenase | N2-Succinyl-L-glutamate 5-semialdehyde + H2O + NAD+ → 2 H+ + NADH + N2-Succinyl-L-glutamate | cytosol | 1.2.1.71 | EC55989_1914 | -
SGDS: Succinylglutamate desuccinylase | N2-Succinyl-L-glutamate + H2O → L-Glutamate + Succinate | cytosol | 3.5.1.96 | EC55989_1912 | -
P5CR: pyrroline-5-carboxylate reductase | 1-Pyrroline-5-carboxylate + 2 H+ + NADPH → L-Proline + NADP+ | cytosol | 1.5.1.2 | EC55989_0395 | -
PROD2: Proline dehydrogenase | FAD + L-Proline → H+ + 1-Pyrroline-5-carboxylate + FADH2 | cytosol | 1.5.-.-, 1.5.99.8 | EC55989_1125 | -
GHBDHx: gamma-hydroxybutyrate dehydrogenase (NADH) | NADH + H+ + Succinic semialdehyde ⇌ gamma-hydroxybutyrate + NAD+ | cytosol | 1.1.1.61 | EC55989_4353 | -
SSALx: succinate-semialdehyde dehydrogenase (NAD) | Succinic semialdehyde + H2O + NAD+ → 2 H+ + NADH + Succinate | cytosol | 1.2.1.16, 1.2.1.24 | EC55989_1658 | -
SSALy: succinate-semialdehyde dehydrogenase (NADP) | Succinic semialdehyde + NADP+ + H2O → 2 H+ + Succinate + NADPH | cytosol | 1.2.1.16, 1.2.1.79 | EC55989_2929 or EC55989_1658 | -
SPMS: spermidine synthase | Putrescine + S-Adenosylmethioninamine → 5-Methylthioadenosine + Spermidine + H+ | cytosol | 2.5.1.16 | EC55989_0114 | -
MTAN: methylthioadenosine nucleosidase | 5-Methylthioadenosine + H2O → 5-Methylthio-D-ribose + Adenine | cytosol | 3.2.2.16, 3.2.2.9 | EC55989_0154 | -
GSPMDS: Glutathionylspermidine synthetase | Reduced glutathione + Spermidine + ATP → H+ + ADP + Glutathionylspermidine + Phosphate | cytosol | 6.3.1.8, 6.3.1.9 | EC55989_3404 | -
GSPMDA: Glutathionylspermidine amidase | H2O + Glutathionylspermidine → Reduced glutathione + Spermidine | cytosol | 3.5.1.-, 3.5.1.78 | EC55989_3404 | -
SPMDAT1: Spermidine acetyltransferase | Spermidine + Acetyl-CoA → H+ + CoA + N1-Acetylspermidine | cytosol | 2.3.1.57 | EC55989_1749 | -
SPMDAT2: Spermidine acetyltransferase (N8) | Spermidine + Acetyl-CoA → H+ + N8-Acetylspermidine + CoA | cytosol | 2.3.1.57, 2.6.1.29 | EC55989_1749 | -
AST: Arginine succinyltransferase | L-Arginine + Succinyl-CoA → H+ + N2-Succinyl-L-arginine + CoA | cytosol | 2.3.1.109 | EC55989_1915 | -
SADH: Succinylarginine dihydrolase | 2 H+ + 2 H2O + N2-Succinyl-L-arginine → 2 Ammonium + N2-Succinyl-L-ornithine + CO2 | cytosol | 3.5.3.23 | EC55989_1913 | -
ORNDC: Ornithine Decarboxylase | H+ + Ornithine → Putrescine + CO2 | cytosol | 4.1.1.17 | EC55989_3258 | -
ADMDC: adenosylmethionine decarboxylase | H+ + S-Adenosyl-L-methionine → CO2 + S-Adenosylmethioninamine | cytosol | 4.1.1.50 | EC55989_0113 | -
APCS: aminopropylcadaverine synthase | 1,5-Diaminopentane + S-Adenosylmethioninamine → 5-Methylthioadenosine + N-3-aminopropyl-1,5-diaminopentane + H+ | cytosol | 2.5.1, 2.5.1.16 | EC55989_0114 | -
AMPTASEPG: aminopeptidase (pro-gly) | H2O + L-Prolinylglycine → Glycine + L-Proline | cytosol | - | EC55989_4818 or EC55989_0261 or EC55989_2808 or EC55989_0981 | -
ARGDCpp: arginine decarboxylase | H+ + L-Arginine → CO2 + Agmatine | periplasm | 4.1.1.19 | EC55989_3231 | -
CBPS: carbamoyl-phosphate synthase (glutamine-hydrolysing) | L-Glutamine + H2O + Bicarbonate + 2 ATP → 2 H+ + Carbamoyl phosphate + 2 ADP + Phosphate + L-Glutamate | cytosol | 6.3.5.5 | EC55989_0031 and EC55989_0032 | -

Genes: EC55989_2930, EC55989_1464, EC55989_1576, EC55989_4441, EC55989_3094, EC55989_4439, EC55989_1916, EC55989_3765, EC55989_0113, EC55989_3229, EC55989_4440, EC55989_4818, EC55989_0261, EC55989_2808, EC55989_0981, EC55989_0114, EC55989_4608, EC55989_3231, EC55989_4442, EC55989_3591, EC55989_1915, EC55989_0031, EC55989_0032, EC55989_0267, EC55989_4353, EC55989_0266, EC55989_3404, EC55989_0154, EC55989_4812, EC55989_3258, EC55989_1125, EC55989_0395, EC55989_3487, EC55989_1913, EC55989_1912, EC55989_1914, EC55989_1749, EC55989_1658, EC55989_2929, EC55989_4547